Parabacteroides johnsonii DSM 18315 (cgj-tang/MAMBO_MCMC_run): Threonine and Lysine Metabolism
Organism: Parabacteroides johnsonii DSM 18315
10 reactions and 12 genes.
The model file names no subsystems; reactions are grouped by the subsystem or pathway that their identifiers have in BiGG, VMH, KEGG or MetaCyc, so a group may be only a fragment of its pathway.

1. L-2-amino-3-oxobutanoate decarboxylation (spontaneous) (AOBUTDs), EC 1.1.1.381
   L-2-amino-3-oxobutanoic acid + H+ -> ammonioacetone + CO2  (cytosol)

2. diaminopimelate epimerase (DAPE), EC 5.1.1.7
   LL-2,6-Diaminoheptanedioate <-> meso-2,6-Diaminoheptanedioate  (cytosol)
   Genes: 537006.5.peg.1993 [g194]

3. diaminopimelate decarboxylase (DAPDC), EC 4.1.1.20
   meso-2,6-Diaminoheptanedioate + H+ -> CO2 + L-lysinium(1+)  (cytosol)
   Genes: 537006.5.peg.2633 [g192] and 537006.5.peg.2634 [g193]

4. Lysine 2,3-aminomutase (EC 5.4.3.2) (LYSAM)
   L-lysinium(1+) <-> (3S)-3,6-Diaminohexanoate  (cytosol)
   Genes: 0000000.0.peg.1398 [g429]

5. homoserine dehydrogenase (NADPH) (HSDy), EC 1.1.1.3
   L-homoserine + NADP+ <-> L-Aspartate 4-semialdehyde + H+ + NADPH  (cytosol)
   Genes: 537006.5.peg.3865 [g126]

6. aspartate-semialdehyde dehydrogenase (ASAD), EC 1.2.1.11
   L-Aspartate 4-semialdehyde + NADP+ + phosphate <-> 4-Phospho-L-aspartate + H+ + NADPH  (cytosol)
   Genes: 537006.5.peg.237 [g117]

7. dihydrodipicolinate synthase (DHDPS), EC 4.3.3.7
   L-Aspartate 4-semialdehyde + pyruvate -> 2,3-Dihydrodipicolinate + 2 H2O + H+  (cytosol)
   Genes: 537006.5.peg.1268 [g209]

8. dihydrodipicolinate reductase (NADPH) (DHDPRy), EC 1.3.1.26
   2,3-Dihydrodipicolinate + H+ + NADPH -> NADP+ + 2,3,4,5-Tetrahydrodipicolinate  (cytosol)
   Genes: 537006.5.peg.309 [g208]

9. homoserine kinase (HSK), EC 2.7.1.39
   ATP + L-homoserine -> ADP + H+ + O-phosphonato-L-homoserine(2-)  (cytosol)
   Genes: 537006.5.peg.1152 [g366] or 537006.5.peg.1850 [g367] or 537006.5.peg.3864 [g368]

10. threonine synthase (THRS), EC 4.2.3.1
   H2O + O-phosphonato-L-homoserine(2-) -> phosphate + L-threonine  (cytosol)
   Genes: 537006.5.peg.1153 [g634]

Genes: 537006.5.peg.237, 537006.5.peg.2633, 537006.5.peg.2634, 537006.5.peg.1993, 537006.5.peg.309, 537006.5.peg.1268, 537006.5.peg.3865, 537006.5.peg.1152, 537006.5.peg.1850, 537006.5.peg.3864, 0000000.0.peg.1398, 537006.5.peg.1153